Phosphatidylethanolamine-binding protein 1 (gene PEBP1, UniProt P30086, HMDBP07304, locus 12q24.23); also called HCNP, HCNPpp, Hippocampal cholinergic neurostimulating peptide, Neuropolypeptide h3, PEBP-1, Prostatic-binding protein, RKIP, Raf kinase inhibitor protein (part 1 of 11)

Organism: Homo sapiens
Type: enzyme
Location: Cytoplasm
General function: Involved in ATP binding
Specific function: HCNP may be involved in the function of the presynaptic cholinergic neurons of the central nervous system. HCNP increases the production of choline acetyltransferase but not acetylcholinesterase. Seems to be mediated by a specific receptor
Domains: PBP (PF01161)

Associated metabolites:
PE(14:0/14:0); PE(14:0/14:1(9Z)); PE(14:0/15:0); PE(14:0/16:0); PE(14:0/16:1(9Z)); PE(14:0/18:0); PE(14:0/18:1(11Z)); PE(14:0/18:1(9Z)); PE(14:0/18:2(9Z,12Z)); PE(14:0/18:3(6Z,9Z,12Z)); PE(14:0/18:3(9Z,12Z,15Z)); PE(14:0/18:4(6Z,9Z,12Z,15Z)); PE(14:0/20:0); PE(14:0/20:1(11Z)); PE(14:0/20:2(11Z,14Z)); PE(14:0/20:3(5Z,8Z,11Z)); PE(14:0/20:3(8Z,11Z,14Z)); PE(14:0/20:4(5Z,8Z,11Z,14Z)); PE(14:0/20:4(8Z,11Z,14Z,17Z)); PE(14:0/20:5(5Z,8Z,11Z,14Z,17Z)); PE(14:0/22:0); PE(14:0/22:1(13Z)); PE(14:0/22:2(13Z,16Z)); PE(14:0/22:4(7Z,10Z,13Z,16Z)); PE(14:0/22:5(4Z,7Z,10Z,13Z,16Z)); PE(14:0/22:5(7Z,10Z,13Z,16Z,19Z)); PE(14:0/22:6(4Z,7Z,10Z,13Z,16Z,19Z)); PE(14:0/24:0); PE(14:0/24:1(15Z)); PE(14:0/P-16:0); PE(14:0/P-18:0); PE(14:0/P-18:1(11Z)); PE(14:0/P-18:1(9Z)); PE(14:1(9Z)/14:0); PE(14:1(9Z)/14:1(9Z)); PE(14:1(9Z)/15:0); PE(14:1(9Z)/16:0); PE(14:1(9Z)/16:1(9Z)); PE(14:1(9Z)/18:0); PE(14:1(9Z)/18:1(11Z)); PE(14:1(9Z)/18:1(9Z)); PE(14:1(9Z)/18:2(9Z,12Z)); PE(14:1(9Z)/18:3(6Z,9Z,12Z)); PE(14:1(9Z)/18:3(9Z,12Z,15Z)); PE(14:1(9Z)/18:4(6Z,9Z,12Z,15Z)); PE(14:1(9Z)/20:0); PE(14:1(9Z)/20:1(11Z)); PE(14:1(9Z)/20:2(11Z,14Z)); PE(14:1(9Z)/20:3(5Z,8Z,11Z)); PE(14:1(9Z)/20:3(8Z,11Z,14Z)); PE(14:1(9Z)/20:4(5Z,8Z,11Z,14Z)); PE(14:1(9Z)/20:4(8Z,11Z,14Z,17Z)); PE(14:1(9Z)/20:5(5Z,8Z,11Z,14Z,17Z)); PE(14:1(9Z)/22:0); PE(14:1(9Z)/22:1(13Z)); PE(14:1(9Z)/22:2(13Z,16Z)); PE(14:1(9Z)/22:4(7Z,10Z,13Z,16Z)); PE(14:1(9Z)/22:5(4Z,7Z,10Z,13Z,16Z)); PE(14:1(9Z)/22:5(7Z,10Z,13Z,16Z,19Z)); PE(14:1(9Z)/22:6(4Z,7Z,10Z,13Z,16Z,19Z)); PE(14:1(9Z)/24:0); PE(14:1(9Z)/24:1(15Z)); PE(14:1(9Z)/P-16:0); PE(14:1(9Z)/P-18:0); PE(14:1(9Z)/P-18:1(11Z)); PE(14:1(9Z)/P-18:1(9Z)); PE(15:0/14:0); PE(15:0/14:1(9Z)); PE(15:0/15:0); PE(15:0/16:0); PE(15:0/16:1(9Z)); PE(15:0/18:0); PE(15:0/18:1(11Z)); PE(15:0/18:1(9Z)); PE(15:0/18:2(9Z,12Z)); PE(15:0/18:3(6Z,9Z,12Z)); PE(15:0/18:3(9Z,12Z,15Z)); PE(15:0/18:4(6Z,9Z,12Z,15Z)); PE(15:0/20:0); PE(15:0/20:1(11Z)); PE(15:0/20:2(11Z,14Z)); PE(15:0/20:3(5Z,8Z,11Z)); PE(15:0/20:3(8Z,11Z,14Z)); PE(15:0/20:4(5Z,8Z,11Z,14Z)); PE(15:0/20:4(8Z,11Z,14Z,17Z)); PE(15:0/20:5(5Z,8Z,11Z,14Z,17Z)); PE(15:0/22:0); PE(15:0/22:1(13Z)); PE(15:0/22:2(13Z,16Z)); PE(15:0/22:4(7Z,10Z,13Z,16Z)); PE(15:0/22:5(4Z,7Z,10Z,13Z,16Z)); PE(15:0/22:5(7Z,10Z,13Z,16Z,19Z)); PE(15:0/22:6(4Z,7Z,10Z,13Z,16Z,19Z)); PE(15:0/24:0); PE(15:0/24:1(15Z)); PE(15:0/P-16:0); PE(15:0/P-18:0); PE(15:0/P-18:1(11Z)); PE(15:0/P-18:1(9Z)); PE(16:0/14:0); PE(16:0/14:1(9Z)); PE(16:0/15:0); PE(16:0/16:0); PE(16:0/16:1(9Z)); PE(16:0/18:0); PE(16:0/18:1(11Z)); PE(16:0/18:1(9Z)); PE(16:0/18:2(9Z,12Z)); PE(16:0/18:3(6Z,9Z,12Z)); PE(16:0/18:3(9Z,12Z,15Z)); PE(16:0/18:4(6Z,9Z,12Z,15Z)); PE(16:0/20:0); PE(16:0/20:1(11Z)); PE(16:0/20:2(11Z,14Z)); PE(16:0/20:3(5Z,8Z,11Z)); PE(16:0/20:3(8Z,11Z,14Z)); PE(16:0/20:4(5Z,8Z,11Z,14Z)); PE(16:0/20:4(8Z,11Z,14Z,17Z)); PE(16:0/20:5(5Z,8Z,11Z,14Z,17Z)); PE(16:0/22:0); PE(16:0/22:1(13Z)); PE(16:0/22:2(13Z,16Z)); PE(16:0/22:4(7Z,10Z,13Z,16Z)); PE(16:0/22:5(4Z,7Z,10Z,13Z,16Z)); PE(16:0/22:5(7Z,10Z,13Z,16Z,19Z)); PE(16:0/22:6(4Z,7Z,10Z,13Z,16Z,19Z)); PE(16:0/24:0); PE(16:0/24:1(15Z)); PE(16:0/P-16:0); PE(16:0/P-18:0); PE(16:0/P-18:1(11Z)); PE(16:0/P-18:1(9Z)); PE(16:1(9Z)/14:0); PE(16:1(9Z)/14:1(9Z)); PE(16:1(9Z)/15:0); PE(16:1(9Z)/16:0); PE(16:1(9Z)/16:1(9Z)); PE(16:1(9Z)/18:0); PE(16:1(9Z)/18:1(11Z)); PE(16:1(9Z)/18:1(9Z)); PE(16:1(9Z)/18:2(9Z,12Z)); PE(16:1(9Z)/18:3(6Z,9Z,12Z)); PE(16:1(9Z)/18:3(9Z,12Z,15Z)); PE(16:1(9Z)/18:4(6Z,9Z,12Z,15Z)); PE(16:1(9Z)/20:0); PE(16:1(9Z)/20:1(11Z)); PE(16:1(9Z)/20:2(11Z,14Z)); PE(16:1(9Z)/20:3(5Z,8Z,11Z)); PE(16:1(9Z)/20:3(8Z,11Z,14Z)); PE(16:1(9Z)/20:4(5Z,8Z,11Z,14Z)); PE(16:1(9Z)/20:4(8Z,11Z,14Z,17Z)); PE(16:1(9Z)/20:5(5Z,8Z,11Z,14Z,17Z)); PE(16:1(9Z)/22:0); PE(16:1(9Z)/22:1(13Z)); PE(16:1(9Z)/22:2(13Z,16Z)); PE(16:1(9Z)/22:4(7Z,10Z,13Z,16Z)); PE(16:1(9Z)/22:5(4Z,7Z,10Z,13Z,16Z)); PE(16:1(9Z)/22:5(7Z,10Z,13Z,16Z,19Z)); PE(16:1(9Z)/22:6(4Z,7Z,10Z,13Z,16Z,19Z)); PE(16:1(9Z)/24:0); PE(16:1(9Z)/24:1(15Z)); PE(16:1(9Z)/P-16:0); PE(16:1(9Z)/P-18:0); PE(16:1(9Z)/P-18:1(11Z)); PE(16:1(9Z)/P-18:1(9Z)); PE(18:0/14:0); PE(18:0/14:1(9Z)); PE(18:0/15:0); PE(18:0/16:0); PE(18:0/16:1(9Z)); PE(18:0/18:0); PE(18:0/18:1(11Z)); PE(18:0/18:1(9Z)); PE(18:0/18:2(9Z,12Z)); PE(18:0/18:3(6Z,9Z,12Z)); PE(18:0/18:3(9Z,12Z,15Z)); PE(18:0/18:4(6Z,9Z,12Z,15Z)); PE(18:0/20:0); PE(18:0/20:1(11Z)); PE(18:0/20:2(11Z,14Z)); PE(18:0/20:3(5Z,8Z,11Z)); PE(18:0/20:3(8Z,11Z,14Z)); PE(18:0/20:4(5Z,8Z,11Z,14Z)); PE(18:0/20:4(8Z,11Z,14Z,17Z)); PE(18:0/20:5(5Z,8Z,11Z,14Z,17Z)); PE(18:0/22:0); PE(18:0/22:1(13Z)); PE(18:0/22:2(13Z,16Z)); PE(18:0/22:4(7Z,10Z,13Z,16Z)); PE(18:0/22:5(4Z,7Z,10Z,13Z,16Z)); PE(18:0/22:5(7Z,10Z,13Z,16Z,19Z)); PE(18:0/22:6(4Z,7Z,10Z,13Z,16Z,19Z)); PE(18:0/24:0); PE(18:0/24:1(15Z)); PE(18:0/P-16:0); PE(18:0/P-18:0); PE(18:0/P-18:1(11Z)); PE(18:0/P-18:1(9Z)); PE(18:1(11Z)/14:0); PE(18:1(11Z)/14:1(9Z)); PE(18:1(11Z)/15:0); PE(18:1(11Z)/16:0); PE(18:1(11Z)/16:1(9Z)); PE(18:1(11Z)/18:0); PE(18:1(11Z)/18:1(11Z)); PE(18:1(11Z)/18:1(9Z)); PE(18:1(11Z)/18:2(9Z,12Z)); PE(18:1(11Z)/18:3(6Z,9Z,12Z)); PE(18:1(11Z)/18:3(9Z,12Z,15Z)); PE(18:1(11Z)/18:4(6Z,9Z,12Z,15Z)); PE(18:1(11Z)/20:0); PE(18:1(11Z)/20:1(11Z)); PE(18:1(11Z)/20:2(11Z,14Z)); PE(18:1(11Z)/20:3(5Z,8Z,11Z)); PE(18:1(11Z)/20:3(8Z,11Z,14Z)); PE(18:1(11Z)/20:4(5Z,8Z,11Z,14Z)); PE(18:1(11Z)/20:4(8Z,11Z,14Z,17Z)); PE(18:1(11Z)/20:5(5Z,8Z,11Z,14Z,17Z)); PE(18:1(11Z)/22:0); PE(18:1(11Z)/22:1(13Z)); PE(18:1(11Z)/22:2(13Z,16Z)); PE(18:1(11Z)/22:4(7Z,10Z,13Z,16Z)); PE(18:1(11Z)/22:5(4Z,7Z,10Z,13Z,16Z)); PE(18:1(11Z)/22:5(7Z,10Z,13Z,16Z,19Z)); PE(18:1(11Z)/22:6(4Z,7Z,10Z,13Z,16Z,19Z)); PE(18:1(11Z)/24:0); PE(18:1(11Z)/24:1(15Z)); PE(18:1(11Z)/P-16:0); PE(18:1(11Z)/P-18:0); PE(18:1(11Z)/P-18:1(11Z)); PE(18:1(11Z)/P-18:1(9Z)); PE(18:1(9Z)/14:0); PE(18:1(9Z)/14:1(9Z)); PE(18:1(9Z)/15:0); PE(18:1(9Z)/16:0); PE(18:1(9Z)/16:1(9Z)); PE(18:1(9Z)/18:0); PE(18:1(9Z)/18:1(11Z)); PE(18:1(9Z)/18:1(9Z)); PE(18:1(9Z)/18:2(9Z,12Z)); PE(18:1(9Z)/18:3(6Z,9Z,12Z)); PE(18:1(9Z)/18:3(9Z,12Z,15Z)); PE(18:1(9Z)/18:4(6Z,9Z,12Z,15Z)); PE(18:1(9Z)/20:0); PE(18:1(9Z)/20:1(11Z)); PE(18:1(9Z)/20:2(11Z,14Z)); PE(18:1(9Z)/20:3(5Z,8Z,11Z)); PE(18:1(9Z)/20:3(8Z,11Z,14Z)); PE(18:1(9Z)/20:4(5Z,8Z,11Z,14Z)); PE(18:1(9Z)/20:4(8Z,11Z,14Z,17Z)); PE(18:1(9Z)/20:5(5Z,8Z,11Z,14Z,17Z)); PE(18:1(9Z)/22:0); PE(18:1(9Z)/22:1(13Z)); PE(18:1(9Z)/22:2(13Z,16Z)); PE(18:1(9Z)/22:4(7Z,10Z,13Z,16Z)); PE(18:1(9Z)/22:5(4Z,7Z,10Z,13Z,16Z)); PE(18:1(9Z)/22:5(7Z,10Z,13Z,16Z,19Z)); PE(18:1(9Z)/22:6(4Z,7Z,10Z,13Z,16Z,19Z)); PE(18:1(9Z)/24:0); PE(18:1(9Z)/24:1(15Z)); PE(18:1(9Z)/P-16:0); PE(18:1(9Z)/P-18:0); PE(18:1(9Z)/P-18:1(11Z)); PE(18:1(9Z)/P-18:1(9Z)); PE(18:2(9Z,12Z)/14:0); PE(18:2(9Z,12Z)/14:1(9Z)); PE(18:2(9Z,12Z)/15:0); PE(18:2(9Z,12Z)/16:0); PE(18:2(9Z,12Z)/16:1(9Z)); PE(18:2(9Z,12Z)/18:0); PE(18:2(9Z,12Z)/18:1(11Z)); PE(18:2(9Z,12Z)/18:1(9Z)); PE(18:2(9Z,12Z)/18:2(9Z,12Z)); PE(18:2(9Z,12Z)/18:3(6Z,9Z,12Z)); PE(18:2(9Z,12Z)/18:3(9Z,12Z,15Z)); PE(18:2(9Z,12Z)/18:4(6Z,9Z,12Z,15Z)); PE(18:2(9Z,12Z)/20:0); PE(18:2(9Z,12Z)/20:1(11Z)); PE(18:2(9Z,12Z)/20:2(11Z,14Z)); PE(18:2(9Z,12Z)/20:3(5Z,8Z,11Z)); PE(18:2(9Z,12Z)/20:3(8Z,11Z,14Z)); PE(18:2(9Z,12Z)/20:4(5Z,8Z,11Z,14Z)); PE(18:2(9Z,12Z)/20:4(8Z,11Z,14Z,17Z)); PE(18:2(9Z,12Z)/20:5(5Z,8Z,11Z,14Z,17Z)); PE(18:2(9Z,12Z)/22:0); PE(18:2(9Z,12Z)/22:1(13Z)); PE(18:2(9Z,12Z)/22:2(13Z,16Z)); PE(18:2(9Z,12Z)/22:4(7Z,10Z,13Z,16Z)); PE(18:2(9Z,12Z)/22:5(4Z,7Z,10Z,13Z,16Z)); PE(18:2(9Z,12Z)/22:5(7Z,10Z,13Z,16Z,19Z)); PE(18:2(9Z,12Z)/22:6(4Z,7Z,10Z,13Z,16Z,19Z)); PE(18:2(9Z,12Z)/24:0); PE(18:2(9Z,12Z)/24:1(15Z)); PE(18:2(9Z,12Z)/P-16:0); PE(18:2(9Z,12Z)/P-18:0); PE(18:2(9Z,12Z)/P-18:1(11Z)); PE(18:2(9Z,12Z)/P-18:1(9Z)); PE(18:3(6Z,9Z,12Z)/14:0); PE(18:3(6Z,9Z,12Z)/14:1(9Z)); PE(18:3(6Z,9Z,12Z)/15:0); PE(18:3(6Z,9Z,12Z)/16:0); PE(18:3(6Z,9Z,12Z)/16:1(9Z)); PE(18:3(6Z,9Z,12Z)/18:0); PE(18:3(6Z,9Z,12Z)/18:1(11Z)); PE(18:3(6Z,9Z,12Z)/18:1(9Z)); PE(18:3(6Z,9Z,12Z)/18:2(9Z,12Z)); PE(18:3(6Z,9Z,12Z)/18:3(6Z,9Z,12Z)); PE(18:3(6Z,9Z,12Z)/18:3(9Z,12Z,15Z)); PE(18:3(6Z,9Z,12Z)/18:4(6Z,9Z,12Z,15Z)); PE(18:3(6Z,9Z,12Z)/20:0); PE(18:3(6Z,9Z,12Z)/20:1(11Z)); PE(18:3(6Z,9Z,12Z)/20:2(11Z,14Z)); PE(18:3(6Z,9Z,12Z)/20:3(5Z,8Z,11Z)); PE(18:3(6Z,9Z,12Z)/20:3(8Z,11Z,14Z)); PE(18:3(6Z,9Z,12Z)/20:4(5Z,8Z,11Z,14Z)); PE(18:3(6Z,9Z,12Z)/20:4(8Z,11Z,14Z,17Z)); PE(18:3(6Z,9Z,12Z)/20:5(5Z,8Z,11Z,14Z,17Z)); PE(18:3(6Z,9Z,12Z)/22:0); PE(18:3(6Z,9Z,12Z)/22:1(13Z)); PE(18:3(6Z,9Z,12Z)/22:2(13Z,16Z)); PE(18:3(6Z,9Z,12Z)/22:4(7Z,10Z,13Z,16Z)); PE(18:3(6Z,9Z,12Z)/22:5(4Z,7Z,10Z,13Z,16Z)); PE(18:3(6Z,9Z,12Z)/22:5(7Z,10Z,13Z,16Z,19Z)); PE(18:3(6Z,9Z,12Z)/22:6(4Z,7Z,10Z,13Z,16Z,19Z)); PE(18:3(6Z,9Z,12Z)/24:0); PE(18:3(6Z,9Z,12Z)/24:1(15Z)); PE(18:3(6Z,9Z,12Z)/P-16:0); PE(18:3(6Z,9Z,12Z)/P-18:0); PE(18:3(6Z,9Z,12Z)/P-18:1(11Z)); PE(18:3(6Z,9Z,12Z)/P-18:1(9Z)); PE(18:3(9Z,12Z,15Z)/14:0); PE(18:3(9Z,12Z,15Z)/14:1(9Z)); PE(18:3(9Z,12Z,15Z)/15:0); PE(18:3(9Z,12Z,15Z)/16:0); PE(18:3(9Z,12Z,15Z)/16:1(9Z)); PE(18:3(9Z,12Z,15Z)/18:0); PE(18:3(9Z,12Z,15Z)/18:1(11Z)); PE(18:3(9Z,12Z,15Z)/18:1(9Z)); PE(18:3(9Z,12Z,15Z)/18:2(9Z,12Z)); PE(18:3(9Z,12Z,15Z)/18:3(6Z,9Z,12Z)); PE(18:3(9Z,12Z,15Z)/18:3(9Z,12Z,15Z)); PE(18:3(9Z,12Z,15Z)/18:4(6Z,9Z,12Z,15Z)); PE(18:3(9Z,12Z,15Z)/20:0); PE(18:3(9Z,12Z,15Z)/20:1(11Z)); PE(18:3(9Z,12Z,15Z)/20:2(11Z,14Z)); PE(18:3(9Z,12Z,15Z)/20:3(5Z,8Z,11Z)); PE(18:3(9Z,12Z,15Z)/20:3(8Z,11Z,14Z)); PE(18:3(9Z,12Z,15Z)/20:4(5Z,8Z,11Z,14Z)); PE(18:3(9Z,12Z,15Z)/20:4(8Z,11Z,14Z,17Z)); PE(18:3(9Z,12Z,15Z)/20:5(5Z,8Z,11Z,14Z,17Z)); PE(18:3(9Z,12Z,15Z)/22:0); PE(18:3(9Z,12Z,15Z)/22:1(13Z)); PE(18:3(9Z,12Z,15Z)/22:2(13Z,16Z)); PE(18:3(9Z,12Z,15Z)/22:4(7Z,10Z,13Z,16Z)); PE(18:3(9Z,12Z,15Z)/22:5(4Z,7Z,10Z,13Z,16Z)); PE(18:3(9Z,12Z,15Z)/22:5(7Z,10Z,13Z,16Z,19Z)); PE(18:3(9Z,12Z,15Z)/22:6(4Z,7Z,10Z,13Z,16Z,19Z)); PE(18:3(9Z,12Z,15Z)/24:0); PE(18:3(9Z,12Z,15Z)/24:1(15Z)); PE(18:3(9Z,12Z,15Z)/P-16:0); PE(18:3(9Z,12Z,15Z)/P-18:0); PE(18:3(9Z,12Z,15Z)/P-18:1(11Z)); PE(18:3(9Z,12Z,15Z)/P-18:1(9Z)); PE(18:4(6Z,9Z,12Z,15Z)/14:0); PE(18:4(6Z,9Z,12Z,15Z)/14:1(9Z)); PE(18:4(6Z,9Z,12Z,15Z)/15:0); PE(18:4(6Z,9Z,12Z,15Z)/16:0); PE(18:4(6Z,9Z,12Z,15Z)/16:1(9Z)); PE(18:4(6Z,9Z,12Z,15Z)/18:0); PE(18:4(6Z,9Z,12Z,15Z)/18:1(11Z)); PE(18:4(6Z,9Z,12Z,15Z)/18:1(9Z)); PE(18:4(6Z,9Z,12Z,15Z)/18:2(9Z,12Z)); PE(18:4(6Z,9Z,12Z,15Z)/18:3(6Z,9Z,12Z)); PE(18:4(6Z,9Z,12Z,15Z)/18:3(9Z,12Z,15Z)); PE(18:4(6Z,9Z,12Z,15Z)/18:4(6Z,9Z,12Z,15Z)); PE(18:4(6Z,9Z,12Z,15Z)/20:0); PE(18:4(6Z,9Z,12Z,15Z)/20:1(11Z)); PE(18:4(6Z,9Z,12Z,15Z)/20:2(11Z,14Z)); PE(18:4(6Z,9Z,12Z,15Z)/20:3(5Z,8Z,11Z)); PE(18:4(6Z,9Z,12Z,15Z)/20:3(8Z,11Z,14Z)); PE(18:4(6Z,9Z,12Z,15Z)/20:4(5Z,8Z,11Z,14Z)); PE(18:4(6Z,9Z,12Z,15Z)/20:4(8Z,11Z,14Z,17Z)); PE(18:4(6Z,9Z,12Z,15Z)/20:5(5Z,8Z,11Z,14Z,17Z)); PE(18:4(6Z,9Z,12Z,15Z)/22:0); PE(18:4(6Z,9Z,12Z,15Z)/22:1(13Z)); PE(18:4(6Z,9Z,12Z,15Z)/22:2(13Z,16Z)); PE(18:4(6Z,9Z,12Z,15Z)/22:4(7Z,10Z,13Z,16Z)); PE(18:4(6Z,9Z,12Z,15Z)/22:5(4Z,7Z,10Z,13Z,16Z)); PE(18:4(6Z,9Z,12Z,15Z)/22:5(7Z,10Z,13Z,16Z,19Z)); PE(18:4(6Z,9Z,12Z,15Z)/22:6(4Z,7Z,10Z,13Z,16Z,19Z)); PE(18:4(6Z,9Z,12Z,15Z)/24:0); PE(18:4(6Z,9Z,12Z,15Z)/24:1(15Z)); PE(18:4(6Z,9Z,12Z,15Z)/P-16:0); PE(18:4(6Z,9Z,12Z,15Z)/P-18:0); PE(18:4(6Z,9Z,12Z,15Z)/P-18:1(11Z)); PE(18:4(6Z,9Z,12Z,15Z)/P-18:1(9Z)); PE(20:0/14:0); PE(20:0/14:1(9Z)); PE(20:0/15:0); PE(20:0/16:0); PE(20:0/16:1(9Z)); PE(20:0/18:0); PE(20:0/18:1(11Z)); PE(20:0/18:1(9Z)); PE(20:0/18:2(9Z,12Z)); PE(20:0/18:3(6Z,9Z,12Z)); PE(20:0/18:3(9Z,12Z,15Z)); PE(20:0/18:4(6Z,9Z,12Z,15Z)); PE(20:0/20:0); PE(20:0/20:1(11Z)); PE(20:0/20:2(11Z,14Z)); PE(20:0/20:3(5Z,8Z,11Z)); PE(20:0/20:3(8Z,11Z,14Z)); PE(20:0/20:4(5Z,8Z,11Z,14Z)); PE(20:0/20:4(8Z,11Z,14Z,17Z)); PE(20:0/20:5(5Z,8Z,11Z,14Z,17Z)); PE(20:0/22:0); PE(20:0/22:1(13Z)); PE(20:0/22:2(13Z,16Z)); PE(20:0/22:4(7Z,10Z,13Z,16Z)); PE(20:0/22:5(4Z,7Z,10Z,13Z,16Z)); PE(20:0/22:5(7Z,10Z,13Z,16Z,19Z)); PE(20:0/22:6(4Z,7Z,10Z,13Z,16Z,19Z)); PE(20:0/24:0); PE(20:0/24:1(15Z)); PE(20:0/P-16:0); PE(20:0/P-18:0); PE(20:0/P-18:1(11Z)); PE(20:0/P-18:1(9Z)); PE(20:1(11Z)/14:0); PE(20:1(11Z)/14:1(9Z)); PE(20:1(11Z)/15:0); PE(20:1(11Z)/16:0); PE(20:1(11Z)/16:1(9Z)); PE(20:1(11Z)/18:0); PE(20:1(11Z)/18:1(11Z)); PE(20:1(11Z)/18:1(9Z)); PE(20:1(11Z)/18:2(9Z,12Z)); PE(20:1(11Z)/18:3(6Z,9Z,12Z)); PE(20:1(11Z)/18:3(9Z,12Z,15Z)); PE(20:1(11Z)/18:4(6Z,9Z,12Z,15Z)); PE(20:1(11Z)/20:0); PE(20:1(11Z)/20:1(11Z)); PE(20:1(11Z)/20:2(11Z,14Z)); PE(20:1(11Z)/20:3(5Z,8Z,11Z)); PE(20:1(11Z)/20:3(8Z,11Z,14Z)); PE(20:1(11Z)/20:4(5Z,8Z,11Z,14Z)); PE(20:1(11Z)/20:4(8Z,11Z,14Z,17Z)); PE(20:1(11Z)/20:5(5Z,8Z,11Z,14Z,17Z)); PE(20:1(11Z)/22:0); PE(20:1(11Z)/22:1(13Z)); PE(20:1(11Z)/22:2(13Z,16Z)); PE(20:1(11Z)/22:4(7Z,10Z,13Z,16Z)); PE(20:1(11Z)/22:5(4Z,7Z,10Z,13Z,16Z)); PE(20:1(11Z)/22:5(7Z,10Z,13Z,16Z,19Z)); PE(20:1(11Z)/22:6(4Z,7Z,10Z,13Z,16Z,19Z)); PE(20:1(11Z)/24:0); PE(20:1(11Z)/24:1(15Z)); PE(20:1(11Z)/P-16:0); PE(20:1(11Z)/P-18:0); PE(20:1(11Z)/P-18:1(11Z)); PE(20:1(11Z)/P-18:1(9Z)); PE(20:2(11Z,14Z)/14:0); PE(20:2(11Z,14Z)/14:1(9Z)); PE(20:2(11Z,14Z)/15:0); PE(20:2(11Z,14Z)/16:0); PE(20:2(11Z,14Z)/16:1(9Z)); PE(20:2(11Z,14Z)/18:0); PE(20:2(11Z,14Z)/18:1(11Z)); PE(20:2(11Z,14Z)/18:1(9Z)); PE(20:2(11Z,14Z)/18:2(9Z,12Z)); PE(20:2(11Z,14Z)/18:3(6Z,9Z,12Z)); PE(20:2(11Z,14Z)/18:3(9Z,12Z,15Z)); PE(20:2(11Z,14Z)/18:4(6Z,9Z,12Z,15Z)); PE(20:2(11Z,14Z)/20:0); PE(20:2(11Z,14Z)/20:1(11Z)); PE(20:2(11Z,14Z)/20:2(11Z,14Z)); PE(20:2(11Z,14Z)/20:3(5Z,8Z,11Z)); PE(20:2(11Z,14Z)/20:3(8Z,11Z,14Z)); PE(20:2(11Z,14Z)/20:4(5Z,8Z,11Z,14Z)); PE(20:2(11Z,14Z)/20:4(8Z,11Z,14Z,17Z)); PE(20:2(11Z,14Z)/20:5(5Z,8Z,11Z,14Z,17Z)); PE(20:2(11Z,14Z)/22:0); PE(20:2(11Z,14Z)/22:1(13Z)); PE(20:2(11Z,14Z)/22:2(13Z,16Z)); PE(20:2(11Z,14Z)/22:4(7Z,10Z,13Z,16Z)); PE(20:2(11Z,14Z)/22:5(4Z,7Z,10Z,13Z,16Z)); PE(20:2(11Z,14Z)/22:5(7Z,10Z,13Z,16Z,19Z)); PE(20:2(11Z,14Z)/22:6(4Z,7Z,10Z,13Z,16Z,19Z)); PE(20:2(11Z,14Z)/24:0); PE(20:2(11Z,14Z)/24:1(15Z)); PE(20:2(11Z,14Z)/P-16:0); PE(20:2(11Z,14Z)/P-18:0); PE(20:2(11Z,14Z)/P-18:1(11Z)); PE(20:2(11Z,14Z)/P-18:1(9Z)); PE(20:3(5Z,8Z,11Z)/14:0); PE(20:3(5Z,8Z,11Z)/14:1(9Z)); PE(20:3(5Z,8Z,11Z)/15:0); PE(20:3(5Z,8Z,11Z)/16:0); PE(20:3(5Z,8Z,11Z)/16:1(9Z)); PE(20:3(5Z,8Z,11Z)/18:0); PE(20:3(5Z,8Z,11Z)/18:1(11Z)); PE(20:3(5Z,8Z,11Z)/18:1(9Z)); PE(20:3(5Z,8Z,11Z)/18:2(9Z,12Z)); PE(20:3(5Z,8Z,11Z)/18:3(6Z,9Z,12Z)); PE(20:3(5Z,8Z,11Z)/18:3(9Z,12Z,15Z)); PE(20:3(5Z,8Z,11Z)/18:4(6Z,9Z,12Z,15Z)); PE(20:3(5Z,8Z,11Z)/20:0); PE(20:3(5Z,8Z,11Z)/20:1(11Z)); PE(20:3(5Z,8Z,11Z)/20:2(11Z,14Z)); PE(20:3(5Z,8Z,11Z)/20:3(5Z,8Z,11Z)); PE(20:3(5Z,8Z,11Z)/20:3(8Z,11Z,14Z)); PE(20:3(5Z,8Z,11Z)/20:4(5Z,8Z,11Z,14Z)); PE(20:3(5Z,8Z,11Z)/20:4(8Z,11Z,14Z,17Z)); PE(20:3(5Z,8Z,11Z)/20:5(5Z,8Z,11Z,14Z,17Z)); PE(20:3(5Z,8Z,11Z)/22:0); PE(20:3(5Z,8Z,11Z)/22:1(13Z)); PE(20:3(5Z,8Z,11Z)/22:2(13Z,16Z)); PE(20:3(5Z,8Z,11Z)/22:4(7Z,10Z,13Z,16Z)); PE(20:3(5Z,8Z,11Z)/22:5(4Z,7Z,10Z,13Z,16Z)); PE(20:3(5Z,8Z,11Z)/22:5(7Z,10Z,13Z,16Z,19Z)); PE(20:3(5Z,8Z,11Z)/22:6(4Z,7Z,10Z,13Z,16Z,19Z)); PE(20:3(5Z,8Z,11Z)/24:0); PE(20:3(5Z,8Z,11Z)/24:1(15Z)); PE(20:3(5Z,8Z,11Z)/P-16:0); PE(20:3(5Z,8Z,11Z)/P-18:0); PE(20:3(5Z,8Z,11Z)/P-18:1(11Z)); PE(20:3(5Z,8Z,11Z)/P-18:1(9Z)); PE(20:3(8Z,11Z,14Z)/14:0); PE(20:3(8Z,11Z,14Z)/14:1(9Z)); PE(20:3(8Z,11Z,14Z)/15:0); PE(20:3(8Z,11Z,14Z)/16:0); PE(20:3(8Z,11Z,14Z)/16:1(9Z)); PE(20:3(8Z,11Z,14Z)/18:0); PE(20:3(8Z,11Z,14Z)/18:1(11Z)); PE(20:3(8Z,11Z,14Z)/18:1(9Z)); PE(20:3(8Z,11Z,14Z)/18:2(9Z,12Z)); PE(20:3(8Z,11Z,14Z)/18:3(6Z,9Z,12Z)); PE(20:3(8Z,11Z,14Z)/18:3(9Z,12Z,15Z)); PE(20:3(8Z,11Z,14Z)/18:4(6Z,9Z,12Z,15Z)); PE(20:3(8Z,11Z,14Z)/20:0); PE(20:3(8Z,11Z,14Z)/20:1(11Z)); PE(20:3(8Z,11Z,14Z)/20:2(11Z,14Z)); PE(20:3(8Z,11Z,14Z)/20:3(5Z,8Z,11Z)); PE(20:3(8Z,11Z,14Z)/20:3(8Z,11Z,14Z)); PE(20:3(8Z,11Z,14Z)/20:4(5Z,8Z,11Z,14Z)); PE(20:3(8Z,11Z,14Z)/20:4(8Z,11Z,14Z,17Z)); PE(20:3(8Z,11Z,14Z)/20:5(5Z,8Z,11Z,14Z,17Z)); PE(20:3(8Z,11Z,14Z)/22:0); PE(20:3(8Z,11Z,14Z)/22:1(13Z)); PE(20:3(8Z,11Z,14Z)/22:2(13Z,16Z)); PE(20:3(8Z,11Z,14Z)/22:4(7Z,10Z,13Z,16Z)); PE(20:3(8Z,11Z,14Z)/22:5(4Z,7Z,10Z,13Z,16Z)); PE(20:3(8Z,11Z,14Z)/22:5(7Z,10Z,13Z,16Z,19Z)); PE(20:3(8Z,11Z,14Z)/22:6(4Z,7Z,10Z,13Z,16Z,19Z)); PE(20:3(8Z,11Z,14Z)/24:0); PE(20:3(8Z,11Z,14Z)/24:1(15Z)); PE(20:3(8Z,11Z,14Z)/P-16:0); PE(20:3(8Z,11Z,14Z)/P-18:0); PE(20:3(8Z,11Z,14Z)/P-18:1(11Z)); PE(20:3(8Z,11Z,14Z)/P-18:1(9Z)); PE(20:4(5Z,8Z,11Z,14Z)/14:0); PE(20:4(5Z,8Z,11Z,14Z)/14:1(9Z)); PE(20:4(5Z,8Z,11Z,14Z)/15:0); PE(20:4(5Z,8Z,11Z,14Z)/16:0); PE(20:4(5Z,8Z,11Z,14Z)/16:1(9Z)); PE(20:4(5Z,8Z,11Z,14Z)/18:0); PE(20:4(5Z,8Z,11Z,14Z)/18:1(11Z)); PE(20:4(5Z,8Z,11Z,14Z)/18:1(9Z)); PE(20:4(5Z,8Z,11Z,14Z)/18:2(9Z,12Z)); PE(20:4(5Z,8Z,11Z,14Z)/18:3(6Z,9Z,12Z)); PE(20:4(5Z,8Z,11Z,14Z)/18:3(9Z,12Z,15Z)); PE(20:4(5Z,8Z,11Z,14Z)/18:4(6Z,9Z,12Z,15Z)); PE(20:4(5Z,8Z,11Z,14Z)/20:0); PE(20:4(5Z,8Z,11Z,14Z)/20:1(11Z)); PE(20:4(5Z,8Z,11Z,14Z)/20:2(11Z,14Z)); PE(20:4(5Z,8Z,11Z,14Z)/20:3(5Z,8Z,11Z)); PE(20:4(5Z,8Z,11Z,14Z)/20:3(8Z,11Z,14Z)); PE(20:4(5Z,8Z,11Z,14Z)/20:4(5Z,8Z,11Z,14Z)); PE(20:4(5Z,8Z,11Z,14Z)/20:4(8Z,11Z,14Z,17Z)); PE(20:4(5Z,8Z,11Z,14Z)/20:5(5Z,8Z,11Z,14Z,17Z)); PE(20:4(5Z,8Z,11Z,14Z)/22:0); PE(20:4(5Z,8Z,11Z,14Z)/22:1(13Z)); PE(20:4(5Z,8Z,11Z,14Z)/22:2(13Z,16Z)); PE(20:4(5Z,8Z,11Z,14Z)/22:4(7Z,10Z,13Z,16Z)); PE(20:4(5Z,8Z,11Z,14Z)/22:5(4Z,7Z,10Z,13Z,16Z)); PE(20:4(5Z,8Z,11Z,14Z)/22:5(7Z,10Z,13Z,16Z,19Z)); PE(20:4(5Z,8Z,11Z,14Z)/22:6(4Z,7Z,10Z,13Z,16Z,19Z)); PE(20:4(5Z,8Z,11Z,14Z)/24:0); PE(20:4(5Z,8Z,11Z,14Z)/24:1(15Z)); PE(20:4(5Z,8Z,11Z,14Z)/P-16:0); PE(20:4(5Z,8Z,11Z,14Z)/P-18:0); PE(20:4(5Z,8Z,11Z,14Z)/P-18:1(11Z)); PE(20:4(5Z,8Z,11Z,14Z)/P-18:1(9Z)); PE(20:4(8Z,11Z,14Z,17Z)/14:0); PE(20:4(8Z,11Z,14Z,17Z)/14:1(9Z)); PE(20:4(8Z,11Z,14Z,17Z)/15:0); PE(20:4(8Z,11Z,14Z,17Z)/16:0); PE(20:4(8Z,11Z,14Z,17Z)/16:1(9Z)); PE(20:4(8Z,11Z,14Z,17Z)/18:0); PE(20:4(8Z,11Z,14Z,17Z)/18:1(11Z)); PE(20:4(8Z,11Z,14Z,17Z)/18:1(9Z)); PE(20:4(8Z,11Z,14Z,17Z)/18:2(9Z,12Z)); PE(20:4(8Z,11Z,14Z,17Z)/18:3(6Z,9Z,12Z)); PE(20:4(8Z,11Z,14Z,17Z)/18:3(9Z,12Z,15Z)); PE(20:4(8Z,11Z,14Z,17Z)/18:4(6Z,9Z,12Z,15Z)); PE(20:4(8Z,11Z,14Z,17Z)/20:0); PE(20:4(8Z,11Z,14Z,17Z)/20:1(11Z)); PE(20:4(8Z,11Z,14Z,17Z)/20:2(11Z,14Z)); PE(20:4(8Z,11Z,14Z,17Z)/20:3(5Z,8Z,11Z)); PE(20:4(8Z,11Z,14Z,17Z)/20:3(8Z,11Z,14Z)); PE(20:4(8Z,11Z,14Z,17Z)/20:4(5Z,8Z,11Z,14Z)); PE(20:4(8Z,11Z,14Z,17Z)/20:4(8Z,11Z,14Z,17Z)); PE(20:4(8Z,11Z,14Z,17Z)/20:5(5Z,8Z,11Z,14Z,17Z)); PE(20:4(8Z,11Z,14Z,17Z)/22:0); PE(20:4(8Z,11Z,14Z,17Z)/22:1(13Z)); PE(20:4(8Z,11Z,14Z,17Z)/22:2(13Z,16Z)); PE(20:4(8Z,11Z,14Z,17Z)/22:4(7Z,10Z,13Z,16Z)); PE(20:4(8Z,11Z,14Z,17Z)/22:5(4Z,7Z,10Z,13Z,16Z)); PE(20:4(8Z,11Z,14Z,17Z)/22:5(7Z,10Z,13Z,16Z,19Z)); PE(20:4(8Z,11Z,14Z,17Z)/22:6(4Z,7Z,10Z,13Z,16Z,19Z)); PE(20:4(8Z,11Z,14Z,17Z)/24:0); PE(20:4(8Z,11Z,14Z,17Z)/24:1(15Z)); PE(20:4(8Z,11Z,14Z,17Z)/P-16:0); PE(20:4(8Z,11Z,14Z,17Z)/P-18:0); PE(20:4(8Z,11Z,14Z,17Z)/P-18:1(11Z)); PE(20:4(8Z,11Z,14Z,17Z)/P-18:1(9Z)); PE(20:5(5Z,8Z,11Z,14Z,17Z)/14:0); PE(20:5(5Z,8Z,11Z,14Z,17Z)/14:1(9Z)); PE(20:5(5Z,8Z,11Z,14Z,17Z)/15:0); PE(20:5(5Z,8Z,11Z,14Z,17Z)/16:0); PE(20:5(5Z,8Z,11Z,14Z,17Z)/16:1(9Z)); PE(20:5(5Z,8Z,11Z,14Z,17Z)/18:0); PE(20:5(5Z,8Z,11Z,14Z,17Z)/18:1(11Z)); PE(20:5(5Z,8Z,11Z,14Z,17Z)/18:1(9Z)); PE(20:5(5Z,8Z,11Z,14Z,17Z)/18:2(9Z,12Z)); PE(20:5(5Z,8Z,11Z,14Z,17Z)/18:3(6Z,9Z,12Z)); PE(20:5(5Z,8Z,11Z,14Z,17Z)/18:3(9Z,12Z,15Z)); PE(20:5(5Z,8Z,11Z,14Z,17Z)/18:4(6Z,9Z,12Z,15Z)); PE(20:5(5Z,8Z,11Z,14Z,17Z)/20:0); PE(20:5(5Z,8Z,11Z,14Z,17Z)/20:1(11Z)); PE(20:5(5Z,8Z,11Z,14Z,17Z)/20:2(11Z,14Z)); PE(20:5(5Z,8Z,11Z,14Z,17Z)/20:3(5Z,8Z,11Z)); PE(20:5(5Z,8Z,11Z,14Z,17Z)/20:3(8Z,11Z,14Z)); PE(20:5(5Z,8Z,11Z,14Z,17Z)/20:4(5Z,8Z,11Z,14Z)); PE(20:5(5Z,8Z,11Z,14Z,17Z)/20:4(8Z,11Z,14Z,17Z)); PE(20:5(5Z,8Z,11Z,14Z,17Z)/20:5(5Z,8Z,11Z,14Z,17Z)); PE(20:5(5Z,8Z,11Z,14Z,17Z)/22:0); PE(20:5(5Z,8Z,11Z,14Z,17Z)/22:1(13Z)); PE(20:5(5Z,8Z,11Z,14Z,17Z)/22:2(13Z,16Z)); PE(20:5(5Z,8Z,11Z,14Z,17Z)/22:4(7Z,10Z,13Z,16Z)); PE(20:5(5Z,8Z,11Z,14Z,17Z)/22:5(4Z,7Z,10Z,13Z,16Z)); PE(20:5(5Z,8Z,11Z,14Z,17Z)/22:5(7Z,10Z,13Z,16Z,19Z)); PE(20:5(5Z,8Z,11Z,14Z,17Z)/22:6(4Z,7Z,10Z,13Z,16Z,19Z)); PE(20:5(5Z,8Z,11Z,14Z,17Z)/24:0); PE(20:5(5Z,8Z,11Z,14Z,17Z)/24:1(15Z)); PE(20:5(5Z,8Z,11Z,14Z,17Z)/P-16:0); PE(20:5(5Z,8Z,11Z,14Z,17Z)/P-18:0); PE(20:5(5Z,8Z,11Z,14Z,17Z)/P-18:1(11Z)); PE(20:5(5Z,8Z,11Z,14Z,17Z)/P-18:1(9Z)); PE(22:0/14:0); PE(22:0/14:1(9Z)); PE(22:0/15:0); PE(22:0/16:0); PE(22:0/16:1(9Z)); PE(22:0/18:0); PE(22:0/18:1(11Z)); PE(22:0/18:1(9Z)); PE(22:0/18:2(9Z,12Z)); PE(22:0/18:3(6Z,9Z,12Z)); PE(22:0/18:3(9Z,12Z,15Z)); PE(22:0/18:4(6Z,9Z,12Z,15Z)); PE(22:0/20:0); PE(22:0/20:1(11Z)); PE(22:0/20:2(11Z,14Z)); PE(22:0/20:3(5Z,8Z,11Z)); PE(22:0/20:3(8Z,11Z,14Z)); PE(22:0/20:4(5Z,8Z,11Z,14Z)); PE(22:0/20:4(8Z,11Z,14Z,17Z)); PE(22:0/20:5(5Z,8Z,11Z,14Z,17Z)); PE(22:0/22:0); PE(22:0/22:1(13Z)); PE(22:0/22:2(13Z,16Z)); PE(22:0/22:4(7Z,10Z,13Z,16Z)); PE(22:0/22:5(4Z,7Z,10Z,13Z,16Z)); PE(22:0/22:5(7Z,10Z,13Z,16Z,19Z)); PE(22:0/22:6(4Z,7Z,10Z,13Z,16Z,19Z)); PE(22:0/24:0); PE(22:0/24:1(15Z)); PE(22:0/P-16:0); PE(22:0/P-18:0); PE(22:0/P-18:1(11Z)); PE(22:0/P-18:1(9Z)); PE(22:1(13Z)/14:0); PE(22:1(13Z)/14:1(9Z)); PE(22:1(13Z)/15:0); PE(22:1(13Z)/16:0); PE(22:1(13Z)/16:1(9Z)); PE(22:1(13Z)/18:0); PE(22:1(13Z)/18:1(11Z)); PE(22:1(13Z)/18:1(9Z)); PE(22:1(13Z)/18:2(9Z,12Z)); PE(22:1(13Z)/18:3(6Z,9Z,12Z)); PE(22:1(13Z)/18:3(9Z,12Z,15Z)); PE(22:1(13Z)/18:4(6Z,9Z,12Z,15Z)); PE(22:1(13Z)/20:0); PE(22:1(13Z)/20:1(11Z)); PE(22:1(13Z)/20:2(11Z,14Z)); PE(22:1(13Z)/20:3(5Z,8Z,11Z)); PE(22:1(13Z)/20:3(8Z,11Z,14Z)); PE(22:1(13Z)/20:4(5Z,8Z,11Z,14Z)); PE(22:1(13Z)/20:4(8Z,11Z,14Z,17Z)); PE(22:1(13Z)/20:5(5Z,8Z,11Z,14Z,17Z)); PE(22:1(13Z)/22:0); PE(22:1(13Z)/22:1(13Z)); PE(22:1(13Z)/22:2(13Z,16Z)); PE(22:1(13Z)/22:4(7Z,10Z,13Z,16Z)); PE(22:1(13Z)/22:5(4Z,7Z,10Z,13Z,16Z)); PE(22:1(13Z)/22:5(7Z,10Z,13Z,16Z,19Z)); PE(22:1(13Z)/22:6(4Z,7Z,10Z,13Z,16Z,19Z)); PE(22:1(13Z)/24:0); PE(22:1(13Z)/24:1(15Z)); PE(22:1(13Z)/P-16:0); PE(22:1(13Z)/P-18:0); PE(22:1(13Z)/P-18:1(11Z)); PE(22:1(13Z)/P-18:1(9Z)); PE(22:2(13Z,16Z)/14:0); PE(22:2(13Z,16Z)/14:1(9Z)); PE(22:2(13Z,16Z)/15:0); PE(22:2(13Z,16Z)/16:0); PE(22:2(13Z,16Z)/16:1(9Z)); PE(22:2(13Z,16Z)/18:0); PE(22:2(13Z,16Z)/18:1(11Z)); PE(22:2(13Z,16Z)/18:1(9Z)); PE(22:2(13Z,16Z)/18:2(9Z,12Z)); PE(22:2(13Z,16Z)/18:3(6Z,9Z,12Z)); PE(22:2(13Z,16Z)/18:3(9Z,12Z,15Z)); PE(22:2(13Z,16Z)/18:4(6Z,9Z,12Z,15Z)); PE(22:2(13Z,16Z)/20:0); PE(22:2(13Z,16Z)/20:1(11Z)); PE(22:2(13Z,16Z)/20:2(11Z,14Z)); PE(22:2(13Z,16Z)/20:3(5Z,8Z,11Z)); PE(22:2(13Z,16Z)/20:3(8Z,11Z,14Z)); PE(22:2(13Z,16Z)/20:4(5Z,8Z,11Z,14Z)); PE(22:2(13Z,16Z)/20:4(8Z,11Z,14Z,17Z)); PE(22:2(13Z,16Z)/20:5(5Z,8Z,11Z,14Z,17Z)); PE(22:2(13Z,16Z)/22:0); PE(22:2(13Z,16Z)/22:1(13Z)); PE(22:2(13Z,16Z)/22:2(13Z,16Z)); PE(22:2(13Z,16Z)/22:4(7Z,10Z,13Z,16Z)); PE(22:2(13Z,16Z)/22:5(4Z,7Z,10Z,13Z,16Z)); PE(22:2(13Z,16Z)/22:5(7Z,10Z,13Z,16Z,19Z)); PE(22:2(13Z,16Z)/22:6(4Z,7Z,10Z,13Z,16Z,19Z)); PE(22:2(13Z,16Z)/24:0); PE(22:2(13Z,16Z)/24:1(15Z)); PE(22:2(13Z,16Z)/P-16:0); PE(22:2(13Z,16Z)/P-18:0); PE(22:2(13Z,16Z)/P-18:1(11Z)); PE(22:2(13Z,16Z)/P-18:1(9Z)); PE(22:4(7Z,10Z,13Z,16Z)/14:0)